alpha-Linolenic acid metabolism in Fructilactobacillus florum DSM 22689 = JCM 16035
Subsystem of Lactobacillus florum DSM 22689 = JCM 16035 (Tjmoutinho/Lactobacillus), a genome-scale metabolic model of Fructilactobacillus florum DSM 22689 = JCM 16035. It holds 3 reactions and 1 gene.
The model file names no subsystems; reactions are grouped by the subsystem or pathway that their identifiers have in BiGG, VMH, KEGG or MetaCyc, so a group may be only a fragment of its pathway.

reaction | equation | compartment | EC | gene rule | PMID
rxn07680 | NAD + 3-Hydroxy-OPC8-CoA ⇌ NADH + H+ + 3-Oxo-OPC8-CoA | cytosol | 1.1.1.211, 1.1.1.35 | 1423745_._4_._peg_._1348 | -
rxn07688 | NAD + 3-Hydroxy-OPC4-CoA ⇌ NADH + H+ + 3-Oxo-OPC4-CoA | cytosol | 1.1.1.211, 1.1.1.35 | 1423745_._4_._peg_._1348 | -
rxn07684 | NAD + 3-Hydroxy-OPC6-CoA ⇌ NADH + H+ + 3-Oxo-OPC6-CoA | cytosol | 1.1.1.211, 1.1.1.35 | 1423745_._4_._peg_._1348 | -